One subsystem of Lactobacillus paralimentarius DSM 19674 (Tjmoutinho/Lactobacillus), a genome-scale metabolic model of Companilactobacillus paralimentarius: 4 reactions and 3 genes.
The model file names no subsystems; reactions are grouped by the subsystem or pathway that their identifiers have in BiGG, VMH, KEGG or MetaCyc, so a group may be only a fragment of its pathway.

reaction | equation | compartment | EC | gene rule | PMID
2-amino-4-hydroxy-6-hydroxymethyl-7,8-dihydropteridine-diphosphate:4-aminobenzoate 2-amino-4-hydroxydihydropteridine-6-methenyltransferase | ABEE + 2-Amino-4-hydroxy-6-hydroxymethyl-7-8-dihydropteridinediphosphate -> PPi + H+ + Dihydropteroate | cytosol | 2.5.1.15 | 1423788_._3_._peg_._1818 | -
2-amino-4-hydroxy-6-hydroxymethyl-7,8-dihydropteridine:4-aminobenzoate 2-amino-4-hydroxydihydropteridine-6-methenyltransferase | ABEE + 6-hydroxymethyl dihydropterin <-> H2O + Dihydropteroate | cytosol | 2.5.1.15 | 1423788_._3_._peg_._1818 | -
7,8-dihydropteroate:L-glutamate ligase (ADP-forming) | ATP + L-Glutamate + Dihydropteroate -> ADP + Phosphate + H+ + Dihydrofolate | cytosol | 6.3.2.12, 6.3.2.17 | (1423788_._3_._peg_._1737 or 1423788_._3_._peg_._2241) and (1423788_._3_._peg_._1737 or 1423788_._3_._peg_._2241) | -
Tetrahydrofolate:L-glutamate gamma-ligase (ADP-forming) | ATP + L-Glutamate + Tetrahydrofolate -> ADP + Phosphate + H+ + THF-L-glutamate | cytosol | 6.3.2.17 | (1423788_._3_._peg_._1737 or 1423788_._3_._peg_._2241) and (1423788_._3_._peg_._1737 or 1423788_._3_._peg_._2241) | -

Genes: 1423788_._3_._peg_._1818, 1423788_._3_._peg_._1737, 1423788_._3_._peg_._2241

Subsystem: Folate biosynthesis